EMBL GEMs Rothia dentocariosa ATCC 17931: Fatty acid synthesis
Organism: Rothia dentocariosa ATCC 17931
4 reactions and 2 genes.
The model file names no subsystems; reactions are grouped by the subsystem or pathway that their identifiers have in BiGG, VMH, KEGG or MetaCyc, so a group may be only a fragment of its pathway.

1. Fatty acid biosynthesis (n-C12:0)
   Decanoyl-ACP (n-C10:0ACP) + 3 H+ + Malonyl-[acyl-carrier protein] + 2 NADPH → Acyl carrier protein + CO2 + Dodecanoyl-ACP (n-C12:0ACP) + H2O + 2 NADP+  (cytosol)

2. B-ketoacyl synthetase (octadecanoate), EC 2.3.1.41
   Acetyl-CoA + 23 H+ + 8 Malonyl-CoA + 16 NADPH → 8 CO2 + 9 CoA + 7 H2O + 16 NADP+ + Octadecanoate (n-C18:0)  (cytosol)
   Genes: HMPREF0733_RS02870 [WP_013397885_1] and fabF [WP_013398964_1]

3. B-ketoacyl synthetase (n-C18:1)
   Acetyl-CoA + 22 H+ + 8 Malonyl-CoA + 15 NADPH → 8 CO2 + 9 CoA + 7 H2O + 15 NADP+ + Octadecenoate (n-C18:1)  (cytosol)
   Genes: HMPREF0733_RS02870 [WP_013397885_1] and fabF [WP_013398964_1]

4. B-ketoacyl synthetase (n-C16:1)
   Acetyl-CoA + 19 H+ + 7 Malonyl-CoA + 13 NADPH → 7 CO2 + 8 CoA + 6 H2O + Hexadecenoate (n-C16:1) + 13 NADP+  (cytosol)
   Genes: HMPREF0733_RS02870 [WP_013397885_1] and fabF [WP_013398964_1]

Genes: HMPREF0733_RS02870, fabF